936153.3 (emmamglass/PATHGENN): Starch and sucrose metabolism
Organism: Enterococcus faecalis 62
16 reactions and 29 genes.
The model file names no subsystems; reactions are grouped by the subsystem or pathway that their identifiers have in BiGG, VMH, KEGG or MetaCyc, so a group may be only a fragment of its pathway.
The model names genes by KEGG entries, such as frt:F7308_0998. These are probably homologs, not this organism's own genes.

reaction | equation | compartment | EC | gene rule | PMID
rxn30442_c: Alpha,Alpha-Trehalase (Vacuolar) | H2O + TRHL ⇌ 2 D-Glucose | cytosol | 3.2.1.28 | frt:F7308_0998 or nhl:Nhal_3182 | -
rxn06403_c: D-Glucoside glucohydrolase | D-Glucoside + H2O ⇌ ROH + D-Glucose | cytosol | 3.2.1.21 | noa:BKM31_32915 or efl:EF62_1682 | -
rxn01967_c: beta-D-Glucose 1-phosphate 1,6-phosphomutase | beta-D-Glucose 1-phosphate ⇌ beta-D-Glucose 6-phosphate | cytosol | 5.4.2.6 | cbut:ATN24_19360 or efa:EF0956 or efl:EF62_0230 or stc:str0379 | -
rxn15604_c: R06212 | Sucrose + Protein N-pros-phosphohistidine ⇌ 6-Phosphosucrose + Protein histidine | cytosol | 2.7.1.69 | efa:EF1601 or efa:EFA0067 or efl:EF62_2653 or rmu:RMDY18_04360 or cpat:CLPA_c29830 or rus:RBI_I00666 | -
rxn30018_c: Beta-Fructofuranosidase | H2O + 6-Phosphosucrose ⇌ D-glucose-6-phosphate + D-Fructose | cytosol | 3.2.1.26 | efl:EF62_1979 | -
rxn11965_c: rxn11965 | TRHL + Protein N-pros-phosphohistidine ⇌ Trehalose 6-phosphate + Protein histidine | cytosol | 2.7.1.69 | efl:EF62_0909 or efa:EF2213 or efl:EF62_2657 | -
rxn15449_c: Protein-N(pai)-phosphohistidine:sugar N(pai)-phosphotransferase | Maltose + Protein N-pros-phosphohistidine ⇌ maltose-6-phosphate + Protein histidine | cytosol | 2.7.1.69 | efl:EF62_0909 or efl:EF62_1331 or efl:EF62_0417 or efl:EF62_2657 | -
rxn31426_c: 1,4-alpha-D-Glucan:orthophosphate alpha-D-glucosyltransferase | Glucose-1-phosphate + Amylose ⇌ Starch + Phosphate | cytosol | 2.4.1.1 | theu:HPC62_18380 | -
rxn28256_c: R06088 | H2O + Sucrose ⇌ ALPHA-D-GLUCOSE + FRUCTOSE | cytosol | 3.2.1.20, 3.2.1.26, 3.2.1.48 | efl:EF62_1979 or efl:EF62_1978 or gwc:GWCH70_0704 or efl:EF62_1801 | -
rxn15233_c: Isomaltose 6-alpha-D-glucanohydrolase | Brachiose + H2O ⇌ beta-D-Glucose + ALPHA-D-GLUCOSE | cytosol | 3.2.1.10 | cbe:Cbei_0735 | -
rxn33580_c: Cellobiose Glucohydrolase | CELB + H2O ⇌ 2 beta-D-Glucose | cytosol | 3.2.1.21 | noa:BKM31_32915 or efl:EF62_1682 | -
rxn15098_c: Cellobiose:Phosphate Alpha-D-Glucosyltransferase | Glucose-1-phosphate + beta-D-Glucose → beta-Cellobiose + Phosphate | cytosol | 2.4.1.20 | rim:ROI_29110 | -
rxn32595_c: maltose glucohydrolase | H2O + Maltose ⇌ 2 ALPHA-D-GLUCOSE | cytosol | 3.2.1.20 | efl:EF62_1978 or gwc:GWCH70_0704 or efl:EF62_1801 | -
rxn15222_c: Maltose:phosphate 1-beta-D-glucosyltransferase | beta-D-Glucose 1-phosphate + ALPHA-D-GLUCOSE → Phosphate + Maltose | cytosol | 2.4.1.8 | efl:EF62_1330 | -
rxn38344_c: Hexokinase | ATP + FRUCTOSE ⇌ ADP + H+ + 6-O-phosphonato-beta-D-fructofuranose | cytosol | 2.7.1.1, 2.7.1.4 | efl:EF62_1624 | -
rxn32978_c: Udp-Glucuronate Decarboxylase | H+ + UDPglucuronate → UDP-xylose + CO2 | cytosol | 4.1.1.35 | bvu:BVU_2952 | -